Pathway: Acarbose and validamycin biosynthesis - Flavobacterium sp. WV_118_3
KEGG pathway flr00525
Organism: Flavobacterium sp. WV_118_3 (Prokaryotes > Bacteria > Bacteroidota > Flavobacterium)
The steps and any description are KEGG's general ones. This genome's genes are matched to them by orthology.
Only part of this genome's gene assignments is listed here.
Class: Metabolism > Biosynthesis of other secondary metabolites

## Reactions
  D-Glucose 1-phosphate => dTDP-glucose. dTTP + D-Glucose 1-phosphate <=> Diphosphate + dTDP-glucose (R02328, EC 2.7.7.24). Catalysed by glucose-1-phosphate thymidylyltransferase: ABFU83_14955.
  dTDP-glucose => dTDP-4-oxo-6-deoxy-D-glucose. dTDP-glucose <=> dTDP-4-oxo-6-deoxy-D-glucose + H2O (R06513, EC 4.2.1.46). Catalysed by dTDP-glucose 4,6-dehydratase: rfbB (ABFU83_15175).
